189518.3 (emmamglass/PATHGENN): Ascorbate and aldarate metabolism
Organism: Leptospira interrogans serovar Lai str. 56601
6 reactions and 6 genes.
The model file names no subsystems; reactions are grouped by the subsystem or pathway that their identifiers have in BiGG, VMH, KEGG or MetaCyc, so a group may be only a fragment of its pathway.
Gene identifiers with a prefix, such as lil:LA_1624, appear to be sequence matches in KEGG and can belong to other species.

1. 5-Dehydro-4-deoxy-D-glucarate tartronate-semialdehyde-lyase, EC 4.1.2.20
   5-Dehydro-4-deoxy-D-glucarate ⇌ Pyruvate + Tartronate semialdehyde  (cytosol)
   Genes: lil:LA_1624

2. rxn02346, EC 4.1.2.20
   Pyruvate + Tartronate semialdehyde ⇌ 2-Dehydro-3-deoxy-D-glucarate  (cytosol)
   Genes: lil:LA_1624

3. D-Glucuronolactone:NAD+ oxidoreductase, EC 1.2.1.3
   Glucurone + 2 H2O + NAD ⇌ D-Glucarate + NADH + 3 H+  (cytosol)
   Genes: sld:T261_0279 or lil:LA_0869

4. L-Gulono-1,4-lactone lactonohydrolase, EC 3.1.1.17, 3.1.1.25
   L-Gulonolactone + H2O ⇌ Gulonate + H+  (cytosol)
   Genes: psl:Psta_4204

5. L-ascorbate 6-phosphate lactonase, EC 3.1.1.-
   L-Ascorbate 6-phosphate + H2O ⇌ 3-keto-L-gulonate-6-phosphate  (cytosol)
   Genes: saci:Sinac_5692

6. L-Galactose:Nad+ 1-Oxidoreductase, EC 1.1.1.122, 1.1.1.316
   L-Galactose + NAD ⇌ L-Galactono-1,4-lactone + NADH + H+  (cytosol)
   Genes: con:TQ29_11650